Pyrimidine synthesis in Propionibacterium freudenreichii subsp shermanii CIRM BIA1
Subsystem of AGORA2 Propionibacterium freudenreichii subsp shermanii CIRM BIA1, a genome-scale metabolic model of Propionibacterium freudenreichii subsp shermanii CIRM BIA1, version 2.01. It holds 10 reactions and 13 genes.
Reactions are grouped by the subsystem they have in other AGORA2 strains.

1. Carbamoyl-Phosphate Synthase (Glutamine-Hydrolysing), EC 6.3.5.5
   2 ATP + L-glutamine + H2O + Bicarbonate → 2 ADP + Carbamoyl phosphate + L-glutamate + 2 H+ + phosphate  (cytoplasm)
   Genes: 754252.3.1138_1.peg or 754252.3.1139_4.peg
   Rhea 18636; KEGG R00575; MetaNetX MNXR96485

2. aspartate carbamoyltransferase, EC 2.1.3.2
   L-aspartate + Carbamoyl phosphate → N-Carbamoyl-L-aspartate + H+ + phosphate  (cytoplasm)
   Genes: 754252.3.1701_5.peg
   Rhea 20016; KEGG R01397; MetaNetX MNXR96080

3. Dihydroorotase, EC 3.5.2.3
   (S)-dihydroorotate + H2O ⇌ N-Carbamoyl-L-aspartate + H+  (cytoplasm)
   Genes: 754252.3.857_6.peg
   Rhea 24299; KEGG R01993; MetaNetX MNXR97428

4. CTP Synthase (Glutamine), EC 6.3.4.2
   ATP + L-glutamine + H2O + UTP → ADP + CTP + L-glutamate + 2 H+ + phosphate  (cytoplasm)
   Genes: 754252.3.1348_19.peg
   Rhea 26429; KEGG R00573; MetaNetX MNXR96945

5. dihydoorotic acid dehydrogenase (quinone8), EC 1.3.5.2
   (S)-dihydroorotate + Ubiquinone-8 → Orotate + Ubiquinol-8  (cytoplasm)
   Genes: 754252.3.1137_12.peg
   MetaNetX MNXR68704

6. Orotidine-5-phosphate pyrophosphate phosphoribosyltransferase, EC 2.4.2.10
   Orotate + 5-Phospho-alpha-D-ribose 1-diphosphate → Orotidine 5-phosphate + Diphosphate  (cytoplasm)
   Genes: 754252.3.1841_13.peg
   MetaNetX MNXR69599

7. Orotidine-5-Phosphate Decarboxylase, EC 4.1.1.23
   H+ + Orotidine 5-phosphate → CO2 + UMP  (cytoplasm)
   Genes: 754252.3.1136_14.peg
   Rhea 11599; KEGG R00965; MetaNetX MNXR102190

8. dihydroorotic acid (menaquinone-8), EC 1.3.5.2
   (S)-dihydroorotate + Menaquinone 8 → Menaquinol 8 + Orotate  (cytoplasm)
   Genes: 754252.3.1137_12.peg
   MetaNetX MNXR26702

9. (S)-Dihydroorotateoxygen oxidoreductase, EC 1.3.3.1
   (S)-dihydroorotate + O2 → Hydrogen peroxide + Orotate  (cytoplasm)
   Genes: g.3231.peg.716
   MetaNetX MNXR1569

10. yUMP synthetase, EC 4.2.1.70
   alpha-D-Ribose 5-phosphate + uracil ⇌ H2O + Pseudouridine 5-phosphate  (cytoplasm)
   Genes: (g.3231.peg.1611 and g.3231.peg.850) or unknown genes and g.3231.peg.771 and unknown gene and g.3231.peg.330)
   MetaNetX MNXR70083

Genes: 754252.3.1701_5.peg, 754252.3.1138_1.peg, 754252.3.1139_4.peg, 754252.3.1348_19.peg, 754252.3.1137_12.peg, g.3231.peg.716, 754252.3.857_6.peg, 754252.3.1136_14.peg, 754252.3.1841_13.peg, g.3231.peg.1611, g.3231.peg.850, g.3231.peg.771, g.3231.peg.330